Styrene degradation in Bacillus thuringiensis HD-771
Subsystem of Path2Models BMID000000142203, a genome-scale metabolic model of Bacillus thuringiensis HD-771. It holds 3 reactions and 4 genes.
The model assigns no subsystems; reactions are grouped by the KEGG pathway of their KEGG reaction, so a group may be only a fragment of its pathway. Arrows are two-way because the pipeline did not curate directions.

1. Homogentisate:oxygen 1,2-oxidoreductase (decyclizing), EC 1.13.11.5
   H(+) + 4-maleylacetoacetate <=> homogentisate + dioxygen  (intracellular)
   Genes: BTG_19780
   KEGG R02519

2. 2-phenylacetamide amidohydrolase, EC 3.5.1.4
   H(+) + H2O + 2-phenylacetamide <=> H(+) + NH4(+) + phenylacetate  (intracellular)
   Genes: BTG_06750 or BTG_09650 or BTG_10335
   KEGG R02540

3. R05551, EC 3.5.1.4, 3.5.1.49
   H2O + acrylamide <=> acrylate + NH4(+)  (intracellular)
   Genes: BTG_06750 or BTG_09650 or BTG_10335
   KEGG R05551

Genes: BTG_19780, BTG_06750, BTG_09650, BTG_10335